EMBL GEMs Erythrobacter litoralis DSM 8509: Tyrosine, Tryptophan, and Phenylalanine Metabolism
Organism: Erythrobacter litoralis DSM 8509
19 reactions and 21 genes.
The model file names no subsystems; reactions are grouped by the subsystem or pathway that their identifiers have in BiGG, VMH, KEGG or MetaCyc, so a group may be only a fragment of its pathway.

reaction | equation | compartment | EC | gene rule | PMID
DDPA: 3-deoxy-D-arabino-heptulosonate 7-phosphate synthetase | D-Erythrose 4-phosphate + H2O + Phosphoenolpyruvate → 2-Dehydro-3-deoxy-D-arabino-heptonate 7-phosphate + Phosphate | cytosol | 2.5.1.54 | WP_034904092.1 | -
DHQS: 3-dehydroquinate synthase | 2-Dehydro-3-deoxy-D-arabino-heptonate 7-phosphate → 3-Dehydroquinate + Phosphate | cytosol | 4.2.3.4 | WP_034901086.1 or WP_034901088.1 | -
DHQTi: 3-dehydroquinate dehydratase, irreversible | 3-Dehydroquinate → 3-Dehydroshikimate + H2O | cytosol | 4.2.1.10 | WP_034900778.1 or WP_034901355.1 | -
SHK3Dr: Shikimate dehydrogenase | 3-Dehydroshikimate + H+ + Nicotinamide adenine dinucleotide phosphate - reduced ⇌ Nicotinamide adenine dinucleotide phosphate + Shikimate | cytosol | 1.1.1.282 | WP_034902682.1 | -
SHKK: Shikimate kinase | ATP + Shikimate → ADP + H+ + Shikimate 5-phosphate | cytosol | 2.7.1.71 | WP_034901088.1 | -
PSCVT: 3-phosphoshikimate 1-carboxyvinyltransferase | Phosphoenolpyruvate + Shikimate 5-phosphate ⇌ 5-O-(1-Carboxyvinyl)-3-phosphoshikimate + Phosphate | cytosol | 2.5.1.19 | WP_034904860.1 | -
CHORS: Chorismate synthase | 5-O-(1-Carboxyvinyl)-3-phosphoshikimate → Chorismate + Phosphate | cytosol | 4.2.3.5 | WP_034905423.1 | -
ANS: Anthranilate synthase | Chorismate + L-Glutamine → Anthranilate + L-Glutamate + H+ + Pyruvate | cytosol | 4.1.3.27 | WP_034901618.1 and WP_034901936.1 | -
ANPRT: Anthranilate phosphoribosyltransferase | Anthranilate + 5-Phospho-alpha-D-ribose 1-diphosphate → Diphosphate + N-(5-Phospho-D-ribosyl)anthranilate | cytosol | 2.4.2.18 | WP_034901621.1 | -
PRAIi: Phosphoribosylanthranilate isomerase (irreversible) | N-(5-Phospho-D-ribosyl)anthranilate → 1-(2-Carboxyphenylamino)-1-deoxy-D-ribulose 5-phosphate | cytosol | 5.3.1.24 | WP_034904889.1 | -
IGPS: Indole-3-glycerol-phosphate synthase | 1-(2-Carboxyphenylamino)-1-deoxy-D-ribulose 5-phosphate + H+ → C'-(3-Indolyl)-glycerol 3-phosphate + CO2 + H2O | cytosol | 4.1.1.48 | WP_034901624.1 | -
TRPS1: Tryptophan synthase (indoleglycerol phosphate) | C'-(3-Indolyl)-glycerol 3-phosphate + L-Serine → Glyceraldehyde 3-phosphate + H2O + L-Tryptophan | cytosol | 4.2.1.20 | WP_034904890.1 and WP_034904891.1 | -
TRPS3: Tryptophan synthase (indoleglycerol phosphate) | C'-(3-Indolyl)-glycerol 3-phosphate → Glyceraldehyde 3-phosphate + Indole | cytosol | 4.2.1.20 | WP_034904891.1 | -
TRPS2: Tryptophan synthase (indole) | Indole + L-Serine → H2O + L-Tryptophan | cytosol | 4.2.1.20 | WP_034904890.1 | -
PHETA1: Phenylalanine transaminase | 2-Oxoglutarate + L-Phenylalanine ⇌ L-Glutamate + Phenylpyruvate | cytosol | 2.6.1.9 | WP_034903046.1 or WP_034906725.1 or WP_051698017.1 | -
TYRTA: Tyrosine transaminase | 2-Oxoglutarate + L-Tyrosine ⇌ 3-(4-Hydroxyphenyl)pyruvate + L-Glutamate | cytosol | 2.6.1.1, 2.6.1.5, 2.6.1.57 | WP_034903046.1 or WP_034906725.1 or WP_051698017.1 | -
CHORM: Chorismate mutase | Chorismate → Prephenate | cytosol | 5.4.99.5 | WP_051697525.1 | -
PPND: Prephenate dehydrogenase | Nicotinamide adenine dinucleotide + Prephenate → 3-(4-Hydroxyphenyl)pyruvate + CO2 + Nicotinamide adenine dinucleotide - reduced | cytosol | 1.3.1.12 | WP_034904860.1 or WP_034906883.1 or WP_051697525.1 | -
PPNDH: Prephenate dehydratase | H+ + Prephenate → CO2 + H2O + Phenylpyruvate | cytosol | 4.2.1.91 | WP_034905454.1 | -

Genes: WP_034901621.1, WP_034901618.1, WP_034901936.1, WP_051697525.1, WP_034905423.1, WP_034904092.1, WP_034901086.1, WP_034901088.1, WP_034900778.1, WP_034901355.1, WP_034901624.1, WP_034903046.1, WP_034906725.1, WP_051698017.1, WP_034904860.1, WP_034906883.1, WP_034905454.1, WP_034904889.1, WP_034902682.1, WP_034904890.1, WP_034904891.1